One subsystem of SRR9274794.asm1 (Gibbons-Lab/2021_microbiome_course_data), a genome-scale metabolic model of an organism or community that the file does not name: 4 reactions and 2 genes.
The model file names no subsystems; reactions are grouped by the subsystem or pathway that their identifiers have in BiGG, VMH, KEGG or MetaCyc, so a group may be only a fragment of its pathway.

- H2O + Xylan (4 backbone units, 1 glcur side chain) <=> D-Glucuronate + Xylotetraose in the cytosol. Alpha-glucuronidase, de-branching xylan, no gene assigned.
- 3 H2O + Xylotetraose <=> 4 D-Xylose in the cytosol. Exo-xylosidase, encoded by k141_14_135 or k141_41_7.
- 2 H2O + Xylotriose <=> 3 D-Xylose in the cytosol. Exo-xylosidase, encoded by k141_14_135 or k141_41_7.
- H2O + Xylobiose <=> 2 D-Xylose in the cytosol. Exo-xylosidase, encoded by k141_14_135 or k141_41_7.

Subsystem: Xylan Metabolism